# Metabolic pathways - Salmonella enterica subsp. enterica serovar Typhi P-stx-12 (part 1 of 10)
KEGG pathway sex01100
Organism: Salmonella enterica subsp. enterica serovar Typhi P-stx-12 (Prokaryotes > Bacteria > Enterobacteria > Salmonella)
The steps and any description are KEGG's general ones. This genome's genes are matched to them by orthology.
Only part of this genome's gene assignments is listed here.
Class: Pathway map

Fatty acid biosynthesis, elongation (module M00083, complete in this genome):
(1) Acetyl-[acyl-carrier protein] + Malonyl-[acyl-carrier protein] <=> Acetoacetyl-[acp]. Acetyl-[acyl-carrier protein] + Malonyl-[acyl-carrier protein] <=> Acetoacetyl-[acp] + CO2 + Acyl-carrier protein (R04355, EC 2.3.1.179, 2.3.1.41). Catalysed by 3-oxoacyl-[acyl-carrier-protein] synthase I: STBHUCCB_5240; 3-oxoacyl-[acyl-carrier-protein] synthase II: STBHUCCB_18320.
(2) Acetoacetyl-[acp] <=> (3R)-3-Hydroxybutanoyl-[acyl-carrier protein]. (3R)-3-Hydroxybutanoyl-[acyl-carrier protein] + NADP+ <=> Acetoacetyl-[acp] + NADPH + H+ (R04533, EC 1.1.1.100). Catalysed by 3-oxoacyl-[acyl-carrier protein] reductase: STBHUCCB_18340.
(3) (3R)-3-Hydroxybutanoyl-[acyl-carrier protein] <=> But-2-enoyl-[acyl-carrier protein]. (3R)-3-Hydroxybutanoyl-[acyl-carrier protein] <=> But-2-enoyl-[acyl-carrier protein] + H2O (R04428, EC 4.2.1.59). Catalysed by 3-hydroxyacyl-[acyl-carrier protein] dehydratase / trans-2-decenoyl-[acyl-carrier protein] isomerase: STBHUCCB_19720; 3-hydroxyacyl-[acyl-carrier-protein] dehydratase: STBHUCCB_2490.
(4) But-2-enoyl-[acyl-carrier protein] <=> Butyryl-[acp]. Butyryl-[acp] + NAD+ <=> But-2-enoyl-[acyl-carrier protein] + NADH + H+ (R04429, EC 1.3.1.9). Catalysed by enoyl-[acyl-carrier protein] reductase I: STBHUCCB_17110. Alternatively: Butyryl-[acp] + NADP+ <=> But-2-enoyl-[acyl-carrier protein] + NADPH + H+ (R04430, EC 1.3.1.10). Catalysed by enoyl-[acyl-carrier protein] reductase I: STBHUCCB_17110.
(5) Butyryl-[acp] + Malonyl-[acyl-carrier protein] <=> 3-Oxohexanoyl-[acp]. Butyryl-[acp] + Malonyl-[acyl-carrier protein] <=> 3-Oxohexanoyl-[acp] + CO2 + Acyl-carrier protein (R04952, EC 2.3.1.179, 2.3.1.41). Catalysed by 3-oxoacyl-[acyl-carrier-protein] synthase I: STBHUCCB_5240; 3-oxoacyl-[acyl-carrier-protein] synthase II: STBHUCCB_18320.
(6) 3-Oxohexanoyl-[acp] <=> (3R)-3-Hydroxyhexanoyl-[acyl-carrier protein]. (3R)-3-Hydroxyhexanoyl-[acyl-carrier protein] + NADP+ <=> 3-Oxohexanoyl-[acp] + NADPH + H+ (R04953, EC 1.1.1.100). Catalysed by 3-oxoacyl-[acyl-carrier protein] reductase: STBHUCCB_18340.
(7) (3R)-3-Hydroxyhexanoyl-[acyl-carrier protein] <=> trans-Hex-2-enoyl-[acp]. (3R)-3-Hydroxyhexanoyl-[acyl-carrier protein] <=> trans-Hex-2-enoyl-[acp] + H2O (R04954, EC 4.2.1.59). Catalysed by 3-hydroxyacyl-[acyl-carrier protein] dehydratase / trans-2-decenoyl-[acyl-carrier protein] isomerase: STBHUCCB_19720; 3-hydroxyacyl-[acyl-carrier-protein] dehydratase: STBHUCCB_2490.
(8) trans-Hex-2-enoyl-[acp] <=> Hexanoyl-[acp]. Hexanoyl-[acp] + NAD+ <=> trans-Hex-2-enoyl-[acp] + NADH + H+ (R04955, EC 1.3.1.9). Catalysed by enoyl-[acyl-carrier protein] reductase I: STBHUCCB_17110. Alternatively: Hexanoyl-[acp] + NADP+ <=> trans-Hex-2-enoyl-[acp] + NADPH + H+ (R04956, EC 1.3.1.10). Catalysed by enoyl-[acyl-carrier protein] reductase I: STBHUCCB_17110.
(9) Hexanoyl-[acp] + Malonyl-[acyl-carrier protein] <=> 3-Oxooctanoyl-[acp]. Hexanoyl-[acp] + Malonyl-[acyl-carrier protein] <=> 3-Oxooctanoyl-[acp] + CO2 + Acyl-carrier protein (R04957, EC 2.3.1.179, 2.3.1.41). Catalysed by 3-oxoacyl-[acyl-carrier-protein] synthase I: STBHUCCB_5240; 3-oxoacyl-[acyl-carrier-protein] synthase II: STBHUCCB_18320.
(10) 3-Oxooctanoyl-[acp] <=> (3R)-3-Hydroxyoctanoyl-[acyl-carrier protein]. (3R)-3-Hydroxyoctanoyl-[acyl-carrier protein] + NADP+ <=> 3-Oxooctanoyl-[acp] + NADPH + H+ (R04536, EC 1.1.1.100). Catalysed by 3-oxoacyl-[acyl-carrier protein] reductase: STBHUCCB_18340.
(11) (3R)-3-Hydroxyoctanoyl-[acyl-carrier protein] <=> trans-Oct-2-enoyl-[acp]. (3R)-3-Hydroxyoctanoyl-[acyl-carrier protein] <=> trans-Oct-2-enoyl-[acp] + H2O (R04537, EC 4.2.1.59). Catalysed by 3-hydroxyacyl-[acyl-carrier protein] dehydratase / trans-2-decenoyl-[acyl-carrier protein] isomerase: STBHUCCB_19720; 3-hydroxyacyl-[acyl-carrier-protein] dehydratase: STBHUCCB_2490.
(12) trans-Oct-2-enoyl-[acp] <=> Octanoyl-[acp]. Octanoyl-[acp] + NAD+ <=> trans-Oct-2-enoyl-[acp] + NADH + H+ (R04958, EC 1.3.1.9). Catalysed by enoyl-[acyl-carrier protein] reductase I: STBHUCCB_17110. Alternatively: Octanoyl-[acp] + NADP+ <=> trans-Oct-2-enoyl-[acp] + NADPH + H+ (R04959, EC 1.3.1.10). Catalysed by enoyl-[acyl-carrier protein] reductase I: STBHUCCB_17110.
(13) Octanoyl-[acp] + Malonyl-[acyl-carrier protein] <=> 3-Oxodecanoyl-[acp]. Octanoyl-[acp] + Malonyl-[acyl-carrier protein] <=> 3-Oxodecanoyl-[acp] + CO2 + Acyl-carrier protein (R04960, EC 2.3.1.179, 2.3.1.41). Catalysed by 3-oxoacyl-[acyl-carrier-protein] synthase I: STBHUCCB_5240; 3-oxoacyl-[acyl-carrier-protein] synthase II: STBHUCCB_18320.
(14) 3-Oxodecanoyl-[acp] <=> (3R)-3-Hydroxydecanoyl-[acyl-carrier protein]. (3R)-3-Hydroxydecanoyl-[acyl-carrier protein] + NADP+ <=> 3-Oxodecanoyl-[acp] + NADPH (R04534, EC 1.1.1.100). Catalysed by 3-oxoacyl-[acyl-carrier protein] reductase: STBHUCCB_18340.
(15) (3R)-3-Hydroxydecanoyl-[acyl-carrier protein] <=> trans-Dec-2-enoyl-[acp]. (3R)-3-Hydroxydecanoyl-[acyl-carrier protein] <=> trans-Dec-2-enoyl-[acp] + H2O (R04535, EC 4.2.1.59). Catalysed by 3-hydroxyacyl-[acyl-carrier protein] dehydratase / trans-2-decenoyl-[acyl-carrier protein] isomerase: STBHUCCB_19720; 3-hydroxyacyl-[acyl-carrier-protein] dehydratase: STBHUCCB_2490.
(16) trans-Dec-2-enoyl-[acp] <=> Decanoyl-[acp]. Decanoyl-[acp] + NAD+ <=> trans-Dec-2-enoyl-[acp] + NADH + H+ (R04961, EC 1.3.1.9). Catalysed by enoyl-[acyl-carrier protein] reductase I: STBHUCCB_17110. Alternatively: Decanoyl-[acp] + NADP+ <=> trans-Dec-2-enoyl-[acp] + NADPH + H+ (R04962, EC 1.3.1.10). Catalysed by enoyl-[acyl-carrier protein] reductase I: STBHUCCB_17110.
(17) Decanoyl-[acp] + Malonyl-[acyl-carrier protein] <=> 3-Oxododecanoyl-[acp]. Decanoyl-[acp] + Malonyl-[acyl-carrier protein] <=> 3-Oxododecanoyl-[acp] + CO2 + Acyl-carrier protein (R04963, EC 2.3.1.179, 2.3.1.41). Catalysed by 3-oxoacyl-[acyl-carrier-protein] synthase I: STBHUCCB_5240; 3-oxoacyl-[acyl-carrier-protein] synthase II: STBHUCCB_18320.
(18) 3-Oxododecanoyl-[acp] <=> (3R)-3-Hydroxydodecanoyl-[acyl-carrier protein]. (3R)-3-Hydroxydodecanoyl-[acyl-carrier protein] + NADP+ <=> 3-Oxododecanoyl-[acp] + NADPH + H+ (R04964, EC 1.1.1.100). Catalysed by 3-oxoacyl-[acyl-carrier protein] reductase: STBHUCCB_18340.
(19) (3R)-3-Hydroxydodecanoyl-[acyl-carrier protein] <=> trans-Dodec-2-enoyl-[acp]. (3R)-3-Hydroxydodecanoyl-[acyl-carrier protein] <=> trans-Dodec-2-enoyl-[acp] + H2O (R04965, EC 4.2.1.59). Catalysed by 3-hydroxyacyl-[acyl-carrier protein] dehydratase / trans-2-decenoyl-[acyl-carrier protein] isomerase: STBHUCCB_19720; 3-hydroxyacyl-[acyl-carrier-protein] dehydratase: STBHUCCB_2490.
(20) trans-Dodec-2-enoyl-[acp] <=> Dodecanoyl-[acyl-carrier protein]. Dodecanoyl-[acyl-carrier protein] + NAD+ <=> trans-Dodec-2-enoyl-[acp] + NADH + H+ (R04724, EC 1.3.1.9). Catalysed by enoyl-[acyl-carrier protein] reductase I: STBHUCCB_17110. Alternatively: Dodecanoyl-[acyl-carrier protein] + NADP+ <=> trans-Dodec-2-enoyl-[acp] + NADPH + H+ (R04725, EC 1.3.1.10). Catalysed by enoyl-[acyl-carrier protein] reductase I: STBHUCCB_17110.
(21) Dodecanoyl-[acyl-carrier protein] + Malonyl-[acyl-carrier protein] <=> 3-Oxotetradecanoyl-[acp]. Dodecanoyl-[acyl-carrier protein] + Malonyl-[acyl-carrier protein] <=> 3-Oxotetradecanoyl-[acp] + CO2 + Acyl-carrier protein (R04726, EC 2.3.1.179, 2.3.1.41). Catalysed by 3-oxoacyl-[acyl-carrier-protein] synthase I: STBHUCCB_5240; 3-oxoacyl-[acyl-carrier-protein] synthase II: STBHUCCB_18320.
(22) 3-Oxotetradecanoyl-[acp] <=> (3R)-3-Hydroxytetradecanoyl-[acyl-carrier protein]. (3R)-3-Hydroxytetradecanoyl-[acyl-carrier protein] + NADP+ <=> 3-Oxotetradecanoyl-[acp] + NADPH + H+ (R04566, EC 1.1.1.100). Catalysed by 3-oxoacyl-[acyl-carrier protein] reductase: STBHUCCB_18340.
(23) (3R)-3-Hydroxytetradecanoyl-[acyl-carrier protein] <=> trans-Tetradec-2-enoyl-[acp]. (3R)-3-Hydroxytetradecanoyl-[acyl-carrier protein] <=> trans-Tetradec-2-enoyl-[acp] + H2O (R04568, EC 4.2.1.59). Catalysed by 3-hydroxyacyl-[acyl-carrier protein] dehydratase / trans-2-decenoyl-[acyl-carrier protein] isomerase: STBHUCCB_19720; 3-hydroxyacyl-[acyl-carrier-protein] dehydratase: STBHUCCB_2490.
(24) trans-Tetradec-2-enoyl-[acp] <=> Tetradecanoyl-[acp]. Tetradecanoyl-[acp] + NAD+ <=> trans-Tetradec-2-enoyl-[acp] + NADH + H+ (R04966, EC 1.3.1.9). Catalysed by enoyl-[acyl-carrier protein] reductase I: STBHUCCB_17110. Alternatively: Tetradecanoyl-[acp] + NADP+ <=> trans-Tetradec-2-enoyl-[acp] + NADPH + H+ (R04967, EC 1.3.1.10). Catalysed by enoyl-[acyl-carrier protein] reductase I: STBHUCCB_17110.
(25) Tetradecanoyl-[acp] + Malonyl-[acyl-carrier protein] <=> 3-Oxohexadecanoyl-[acp]. Tetradecanoyl-[acp] + Malonyl-[acyl-carrier protein] <=> 3-Oxohexadecanoyl-[acp] + CO2 + Acyl-carrier protein (R04968, EC 2.3.1.179, 2.3.1.41). Catalysed by 3-oxoacyl-[acyl-carrier-protein] synthase I: STBHUCCB_5240; 3-oxoacyl-[acyl-carrier-protein] synthase II: STBHUCCB_18320.
(26) 3-Oxohexadecanoyl-[acp] <=> (3R)-3-Hydroxypalmitoyl-[acyl-carrier protein]. (3R)-3-Hydroxypalmitoyl-[acyl-carrier protein] + NADP+ <=> 3-Oxohexadecanoyl-[acp] + NADPH + H+ (R04543, EC 1.1.1.100). Catalysed by 3-oxoacyl-[acyl-carrier protein] reductase: STBHUCCB_18340.
(27) (3R)-3-Hydroxypalmitoyl-[acyl-carrier protein] <=> trans-Hexadec-2-enoyl-[acp]. (3R)-3-Hydroxypalmitoyl-[acyl-carrier protein] <=> trans-Hexadec-2-enoyl-[acp] + H2O (R04544, EC 4.2.1.59). Catalysed by 3-hydroxyacyl-[acyl-carrier protein] dehydratase / trans-2-decenoyl-[acyl-carrier protein] isomerase: STBHUCCB_19720; 3-hydroxyacyl-[acyl-carrier-protein] dehydratase: STBHUCCB_2490.
(28) trans-Hexadec-2-enoyl-[acp] <=> Hexadecanoyl-[acp]. Hexadecanoyl-[acp] + NAD+ <=> trans-Hexadec-2-enoyl-[acp] + NADH + H+ (R04969, EC 1.3.1.9). Catalysed by enoyl-[acyl-carrier protein] reductase I: STBHUCCB_17110. Alternatively: Hexadecanoyl-[acp] + NADP+ <=> trans-Hexadec-2-enoyl-[acp] + NADPH + H+ (R04970, EC 1.3.1.10). Catalysed by enoyl-[acyl-carrier protein] reductase I: STBHUCCB_17110.

beta-Oxidation (module M00087, complete in this genome):
(1) Palmitoyl-CoA <=> trans-Hexadec-2-enoyl-CoA. Reaction R01279.
(2) trans-Hexadec-2-enoyl-CoA <=> (S)-3-Hydroxyhexadecanoyl-CoA. (S)-3-Hydroxyhexadecanoyl-CoA <=> trans-Hexadec-2-enoyl-CoA + H2O (R04738, EC 4.2.1.17). Catalysed by 3-hydroxyacyl-CoA dehydrogenase / enoyl-CoA hydratase / 3-hydroxybutyryl-CoA epimerase: STBHUCCB_5130; 3-hydroxyacyl-CoA dehydrogenase / enoyl-CoA hydratase / 3-hydroxybutyryl-CoA epimerase / enoyl-CoA isomerase: STBHUCCB_35030.
(3) (S)-3-Hydroxyhexadecanoyl-CoA <=> 3-Oxopalmitoyl-CoA. (S)-3-Hydroxyhexadecanoyl-CoA + NAD+ <=> 3-Oxopalmitoyl-CoA + NADH + H+ (R04737, EC 1.1.1.35). Catalysed by 3-hydroxyacyl-CoA dehydrogenase / enoyl-CoA hydratase / 3-hydroxybutyryl-CoA epimerase: STBHUCCB_5130; 3-hydroxyacyl-CoA dehydrogenase / enoyl-CoA hydratase / 3-hydroxybutyryl-CoA epimerase / enoyl-CoA isomerase: STBHUCCB_35030.
(4) 3-Oxopalmitoyl-CoA <=> Tetradecanoyl-CoA + Acetyl-CoA. Tetradecanoyl-CoA + Acetyl-CoA <=> CoA + 3-Oxopalmitoyl-CoA (R03991, EC 2.3.1.16). Catalysed by acetyl-CoA acyltransferase: STBHUCCB_35040, STBHUCCB_5120.
(5) Tetradecanoyl-CoA <=> trans-Tetradec-2-enoyl-CoA. Reaction R03990.
(6) trans-Tetradec-2-enoyl-CoA <=> (S)-3-Hydroxytetradecanoyl-CoA. (S)-3-Hydroxytetradecanoyl-CoA <=> trans-Tetradec-2-enoyl-CoA + H2O (R04740, EC 4.2.1.17). Catalysed by 3-hydroxyacyl-CoA dehydrogenase / enoyl-CoA hydratase / 3-hydroxybutyryl-CoA epimerase: STBHUCCB_5130; 3-hydroxyacyl-CoA dehydrogenase / enoyl-CoA hydratase / 3-hydroxybutyryl-CoA epimerase / enoyl-CoA isomerase: STBHUCCB_35030.
(7) (S)-3-Hydroxytetradecanoyl-CoA <=> 3-Oxotetradecanoyl-CoA. (S)-3-Hydroxytetradecanoyl-CoA + NAD+ <=> 3-Oxotetradecanoyl-CoA + NADH (R04739, EC 1.1.1.35). Catalysed by 3-hydroxyacyl-CoA dehydrogenase / enoyl-CoA hydratase / 3-hydroxybutyryl-CoA epimerase: STBHUCCB_5130; 3-hydroxyacyl-CoA dehydrogenase / enoyl-CoA hydratase / 3-hydroxybutyryl-CoA epimerase / enoyl-CoA isomerase: STBHUCCB_35030.
(8) 3-Oxotetradecanoyl-CoA <=> Lauroyl-CoA + Acetyl-CoA. Lauroyl-CoA + Acetyl-CoA <=> CoA + 3-Oxotetradecanoyl-CoA (R03858, EC 2.3.1.16). Catalysed by acetyl-CoA acyltransferase: STBHUCCB_35040, STBHUCCB_5120.
(9) Lauroyl-CoA <=> 2-trans-Dodecenoyl-CoA. Reaction R03857.
(10) 2-trans-Dodecenoyl-CoA <=> (S)-3-Hydroxydodecanoyl-CoA. (S)-3-Hydroxydodecanoyl-CoA <=> 2-trans-Dodecenoyl-CoA + H2O (R04170, EC 4.2.1.17). Catalysed by 3-hydroxyacyl-CoA dehydrogenase / enoyl-CoA hydratase / 3-hydroxybutyryl-CoA epimerase: STBHUCCB_5130; 3-hydroxyacyl-CoA dehydrogenase / enoyl-CoA hydratase / 3-hydroxybutyryl-CoA epimerase / enoyl-CoA isomerase: STBHUCCB_35030.
(11) (S)-3-Hydroxydodecanoyl-CoA <=> 3-Oxododecanoyl-CoA. (S)-3-Hydroxydodecanoyl-CoA + NAD+ <=> 3-Oxododecanoyl-CoA + NADH + H+ (R04741, EC 1.1.1.35). Catalysed by 3-hydroxyacyl-CoA dehydrogenase / enoyl-CoA hydratase / 3-hydroxybutyryl-CoA epimerase: STBHUCCB_5130; 3-hydroxyacyl-CoA dehydrogenase / enoyl-CoA hydratase / 3-hydroxybutyryl-CoA epimerase / enoyl-CoA isomerase: STBHUCCB_35030.
(12) 3-Oxododecanoyl-CoA <=> Decanoyl-CoA + Acetyl-CoA. Decanoyl-CoA + Acetyl-CoA <=> CoA + 3-Oxododecanoyl-CoA (R04742, EC 2.3.1.16). Catalysed by acetyl-CoA acyltransferase: STBHUCCB_35040, STBHUCCB_5120.
(13) Decanoyl-CoA <=> trans-Dec-2-enoyl-CoA. Reaction R04754.
(14) trans-Dec-2-enoyl-CoA <=> (S)-Hydroxydecanoyl-CoA. (S)-Hydroxydecanoyl-CoA <=> trans-Dec-2-enoyl-CoA + H2O (R04744, EC 4.2.1.17). Catalysed by 3-hydroxyacyl-CoA dehydrogenase / enoyl-CoA hydratase / 3-hydroxybutyryl-CoA epimerase: STBHUCCB_5130; 3-hydroxyacyl-CoA dehydrogenase / enoyl-CoA hydratase / 3-hydroxybutyryl-CoA epimerase / enoyl-CoA isomerase: STBHUCCB_35030.
(15) (S)-Hydroxydecanoyl-CoA <=> 3-Oxodecanoyl-CoA. Reaction R04743.
(16) 3-Oxodecanoyl-CoA <=> Octanoyl-CoA + Acetyl-CoA. Octanoyl-CoA + Acetyl-CoA <=> CoA + 3-Oxodecanoyl-CoA (R03778, EC 2.3.1.16). Catalysed by acetyl-CoA acyltransferase: STBHUCCB_35040, STBHUCCB_5120.
(17) Octanoyl-CoA <=> trans-Oct-2-enoyl-CoA. Reaction R03777.
(18) trans-Oct-2-enoyl-CoA <=> (S)-3-Hydroxyoctanoyl-CoA. (S)-3-Hydroxyoctanoyl-CoA <=> trans-Oct-2-enoyl-CoA + H2O (R04746, EC 4.2.1.17). Catalysed by 3-hydroxyacyl-CoA dehydrogenase / enoyl-CoA hydratase / 3-hydroxybutyryl-CoA epimerase: STBHUCCB_5130; 3-hydroxyacyl-CoA dehydrogenase / enoyl-CoA hydratase / 3-hydroxybutyryl-CoA epimerase / enoyl-CoA isomerase: STBHUCCB_35030.
(19) (S)-3-Hydroxyoctanoyl-CoA <=> 3-Oxooctanoyl-CoA. (S)-3-Hydroxyoctanoyl-CoA + NAD+ <=> 3-Oxooctanoyl-CoA + NADH + H+ (R04745, EC 1.1.1.35). Catalysed by 3-hydroxyacyl-CoA dehydrogenase / enoyl-CoA hydratase / 3-hydroxybutyryl-CoA epimerase: STBHUCCB_5130; 3-hydroxyacyl-CoA dehydrogenase / enoyl-CoA hydratase / 3-hydroxybutyryl-CoA epimerase / enoyl-CoA isomerase: STBHUCCB_35030.
(20) 3-Oxooctanoyl-CoA <=> Hexanoyl-CoA + Acetyl-CoA. Hexanoyl-CoA + Acetyl-CoA <=> CoA + 3-Oxooctanoyl-CoA (R04747, EC 2.3.1.16). Catalysed by acetyl-CoA acyltransferase: STBHUCCB_35040, STBHUCCB_5120.
(21) Hexanoyl-CoA <=> trans-Hex-2-enoyl-CoA. Reaction R04751.
(22) trans-Hex-2-enoyl-CoA <=> (S)-Hydroxyhexanoyl-CoA. (S)-Hydroxyhexanoyl-CoA <=> trans-Hex-2-enoyl-CoA + H2O (R04749, EC 4.2.1.17). Catalysed by 3-hydroxyacyl-CoA dehydrogenase / enoyl-CoA hydratase / 3-hydroxybutyryl-CoA epimerase: STBHUCCB_5130; 3-hydroxyacyl-CoA dehydrogenase / enoyl-CoA hydratase / 3-hydroxybutyryl-CoA epimerase / enoyl-CoA isomerase: STBHUCCB_35030.
(23) (S)-Hydroxyhexanoyl-CoA <=> 3-Oxohexanoyl-CoA. (S)-Hydroxyhexanoyl-CoA + NAD+ <=> 3-Oxohexanoyl-CoA + NADH + H+ (R04748, EC 1.1.1.35). Catalysed by 3-hydroxyacyl-CoA dehydrogenase / enoyl-CoA hydratase / 3-hydroxybutyryl-CoA epimerase: STBHUCCB_5130; 3-hydroxyacyl-CoA dehydrogenase / enoyl-CoA hydratase / 3-hydroxybutyryl-CoA epimerase / enoyl-CoA isomerase: STBHUCCB_35030.
(24) 3-Oxohexanoyl-CoA <=> Butanoyl-CoA + Acetyl-CoA. Acetyl-CoA + Butanoyl-CoA <=> CoA + 3-Oxohexanoyl-CoA (R01177, EC 2.3.1.16, 2.3.1.9). Catalysed by acetyl-CoA C-acetyltransferase: STBHUCCB_30890; acetyl-CoA acyltransferase: STBHUCCB_35040, STBHUCCB_5120.
(25) Butanoyl-CoA <=> Crotonoyl-CoA. Reaction R01175.
(26) Crotonoyl-CoA <=> (S)-3-Hydroxybutanoyl-CoA. (S)-3-Hydroxybutanoyl-CoA <=> Crotonoyl-CoA + H2O (R03026, EC 4.2.1.17). Catalysed by 3-hydroxyacyl-CoA dehydrogenase / enoyl-CoA hydratase / 3-hydroxybutyryl-CoA epimerase: STBHUCCB_5130; 3-hydroxyacyl-CoA dehydrogenase / enoyl-CoA hydratase / 3-hydroxybutyryl-CoA epimerase / enoyl-CoA isomerase: STBHUCCB_35030.
(27) (S)-3-Hydroxybutanoyl-CoA <=> Acetoacetyl-CoA. (S)-3-Hydroxybutanoyl-CoA + NAD+ <=> Acetoacetyl-CoA + NADH + H+ (R01975, EC 1.1.1.35). Catalysed by 3-hydroxyacyl-CoA dehydrogenase / enoyl-CoA hydratase / 3-hydroxybutyryl-CoA epimerase: STBHUCCB_5130; 3-hydroxyacyl-CoA dehydrogenase / enoyl-CoA hydratase / 3-hydroxybutyryl-CoA epimerase / enoyl-CoA isomerase: STBHUCCB_35030.
(28) Acetoacetyl-CoA <=> Acetyl-CoA. 2 Acetyl-CoA <=> CoA + Acetoacetyl-CoA (R00238, EC 2.3.1.16, 2.3.1.9). Catalysed by acetyl-CoA C-acetyltransferase: STBHUCCB_30890; acetyl-CoA acyltransferase: STBHUCCB_35040, STBHUCCB_5120.

Tetrahydrofolate biosynthesis, GTP => THF (module M00126, complete in this genome):
(1) GTP <=> Formamidopyrimidine nucleoside triphosphate. GTP + H2O <=> Formamidopyrimidine nucleoside triphosphate (R00428, EC 3.5.4.16). Catalysed by GTP cyclohydrolase IA: STBHUCCB_7080.
(2) Formamidopyrimidine nucleoside triphosphate <=> 2,5-Diaminopyrimidine nucleoside triphosphate. Formamidopyrimidine nucleoside triphosphate + H2O <=> 2,5-Diaminopyrimidine nucleoside triphosphate + Formate (R05046, EC 3.5.4.16). Catalysed by GTP cyclohydrolase IA: STBHUCCB_7080.
(3) 2,5-Diaminopyrimidine nucleoside triphosphate <=> 2,5-Diamino-6-(5'-triphosphoryl-3',4'-trihydroxy-2'-oxopentyl)-amino-4-oxopyrimidine (R05048, EC 3.5.4.16). Catalysed by GTP cyclohydrolase IA: STBHUCCB_7080.
(4) 2,5-Diamino-6-(5'-triphosphoryl-3',4'-trihydroxy-2'-oxopentyl)-amino-4-oxopyrimidine <=> 7,8-Dihydroneopterin 3'-triphosphate. 7,8-Dihydroneopterin 3'-triphosphate + H2O <=> 2,5-Diamino-6-(5'-triphosphoryl-3',4'-trihydroxy-2'-oxopentyl)-amino-4-oxopyrimidine (R04639, EC 3.5.4.16). Catalysed by GTP cyclohydrolase IA: STBHUCCB_7080.
(5) 7,8-Dihydroneopterin 3'-triphosphate <=> Dihydroneopterin phosphate. 7,8-Dihydroneopterin 3'-triphosphate + H2O <=> Dihydroneopterin phosphate + Diphosphate (R04638, EC 3.6.1.67). Catalysed by dihydroneopterin triphosphate diphosphatase: STBHUCCB_10480.
(6) Dihydroneopterin phosphate <=> 7,8-Dihydroneopterin. Reaction R04621.
(7) 7,8-Dihydroneopterin <=> 6-(Hydroxymethyl)-7,8-dihydropterin. 7,8-Dihydroneopterin <=> Glycolaldehyde + 6-(Hydroxymethyl)-7,8-dihydropterin (R03504, EC 4.1.2.25). Catalysed by 7,8-dihydroneopterin aldolase/epimerase/oxygenase: STBHUCCB_33040.
(8) 6-(Hydroxymethyl)-7,8-dihydropterin <=> 6-Hydroxymethyl-7,8-dihydropterin diphosphate. ATP + 6-(Hydroxymethyl)-7,8-dihydropterin <=> AMP + 6-Hydroxymethyl-7,8-dihydropterin diphosphate (R03503, EC 2.7.6.3). Catalysed by 2-amino-4-hydroxy-6-hydroxymethyldihydropteridine diphosphokinase: STBHUCCB_2110.
(9) From the product of step 7: 6-(Hydroxymethyl)-7,8-dihydropterin <=> Dihydropteroate. 6-(Hydroxymethyl)-7,8-dihydropterin + 4-Aminobenzoate <=> Dihydropteroate + H2O (R03066, EC 2.5.1.15). Catalysed by dihydropteroate synthase: STBHUCCB_33940.
(10) From the product of step 8: 6-Hydroxymethyl-7,8-dihydropterin diphosphate <=> Dihydropteroate. 6-Hydroxymethyl-7,8-dihydropterin diphosphate + 4-Aminobenzoate <=> Diphosphate + Dihydropteroate (R03067, EC 2.5.1.15). Catalysed by dihydropteroate synthase: STBHUCCB_33940.
(11) Dihydropteroate <=> Dihydrofolate. ATP + Dihydropteroate + L-Glutamate <=> ADP + Orthophosphate + Dihydrofolate (R02237, EC 6.3.2.12, 6.3.2.17). Catalysed by dihydrofolate synthase / folylpolyglutamate synthase: STBHUCCB_5370.
(12) Dihydrofolate <=> Tetrahydrofolate. Tetrahydrofolate + NAD+ <=> Dihydrofolate + NADH + H+ (R00936, EC 1.5.1.3). Catalysed by dihydrofolate reductase: STBHUCCB_1020. Alternatively: Tetrahydrofolate + NADP+ <=> Dihydrofolate + NADPH + H+ (R00939, EC 1.5.1.3). Catalysed by dihydrofolate reductase: STBHUCCB_1020.

De novo purine biosynthesis, PRPP + glutamine => IMP (module M00048, complete in this genome):
(1) 5-Phospho-alpha-D-ribose 1-diphosphate + L-Glutamine <=> 5-Phosphoribosylamine. 5-Phosphoribosylamine + Diphosphate + L-Glutamate <=> L-Glutamine + 5-Phospho-alpha-D-ribose 1-diphosphate + H2O (R01072, EC 2.4.2.14). Catalysed by amidophosphoribosyltransferase: STBHUCCB_5400.
(2) 5-Phosphoribosylamine <=> 5'-Phosphoribosylglycinamide. ATP + 5-Phosphoribosylamine + Glycine <=> ADP + Orthophosphate + 5'-Phosphoribosylglycinamide (R04144, EC 6.3.4.13). Catalysed by phosphoribosylamine---glycine ligase: STBHUCCB_36350.
(3) 5'-Phosphoribosylglycinamide <=> 5'-Phosphoribosyl-N-formylglycinamide. 10-Formyltetrahydrofolate + 5'-Phosphoribosylglycinamide <=> Tetrahydrofolate + 5'-Phosphoribosyl-N-formylglycinamide (R04325, EC 2.1.2.2). Catalysed by phosphoribosylglycinamide formyltransferase 1: STBHUCCB_3910. Alternatively: Formate + ATP + 5'-Phosphoribosylglycinamide <=> ADP + Orthophosphate + 5'-Phosphoribosyl-N-formylglycinamide (R06974, EC 6.3.1.21). Catalysed by phosphoribosylglycinamide formyltransferase 2: STBHUCCB_10650.
(4) 5'-Phosphoribosyl-N-formylglycinamide <=> 2-(Formamido)-N1-(5'-phosphoribosyl)acetamidine. ATP + 5'-Phosphoribosyl-N-formylglycinamide + L-Glutamine + H2O <=> ADP + Orthophosphate + 2-(Formamido)-N1-(5'-phosphoribosyl)acetamidine + L-Glutamate (R04463, EC 6.3.5.3). Catalysed by phosphoribosylformylglycinamidine synthase: STBHUCCB_3120.
(5) 2-(Formamido)-N1-(5'-phosphoribosyl)acetamidine <=> Aminoimidazole ribotide. ATP + 2-(Formamido)-N1-(5'-phosphoribosyl)acetamidine <=> ADP + Orthophosphate + Aminoimidazole ribotide (R04208, EC 6.3.3.1). Catalysed by phosphoribosylformylglycinamidine cyclo-ligase: STBHUCCB_3920.
(6) Aminoimidazole ribotide <=> 5-Carboxyamino-1-(5-phospho-D-ribosyl)imidazole. ATP + Aminoimidazole ribotide + HCO3- <=> ADP + Orthophosphate + 5-Carboxyamino-1-(5-phospho-D-ribosyl)imidazole (R07404, EC 6.3.4.18). Catalysed by 5-(carboxyamino)imidazole ribonucleotide synthase: STBHUCCB_24620.
(7) 5-Carboxyamino-1-(5-phospho-D-ribosyl)imidazole <=> 1-(5-Phospho-D-ribosyl)-5-amino-4-imidazolecarboxylate (R07405, EC 5.4.99.18). Catalysed by 5-(carboxyamino)imidazole ribonucleotide mutase: STBHUCCB_24610.
(8) 1-(5-Phospho-D-ribosyl)-5-amino-4-imidazolecarboxylate <=> 1-(5'-Phosphoribosyl)-5-amino-4-(N-succinocarboxamide)-imidazole. ATP + 1-(5-Phospho-D-ribosyl)-5-amino-4-imidazolecarboxylate + L-Aspartate <=> ADP + Orthophosphate + 1-(5'-Phosphoribosyl)-5-amino-4-(N-succinocarboxamide)-imidazole (R04591, EC 6.3.2.6). Catalysed by phosphoribosylaminoimidazole-succinocarboxamide synthase: STBHUCCB_4070.
(9) 1-(5'-Phosphoribosyl)-5-amino-4-(N-succinocarboxamide)-imidazole <=> 1-(5'-Phosphoribosyl)-5-amino-4-imidazolecarboxamide. 1-(5'-Phosphoribosyl)-5-amino-4-(N-succinocarboxamide)-imidazole <=> Fumarate + 1-(5'-Phosphoribosyl)-5-amino-4-imidazolecarboxamide (R04559, EC 4.3.2.2). Catalysed by adenylosuccinate lyase: STBHUCCB_17940.
(10) 1-(5'-Phosphoribosyl)-5-amino-4-imidazolecarboxamide <=> 1-(5'-Phosphoribosyl)-5-formamido-4-imidazolecarboxamide. 10-Formyltetrahydrofolate + 1-(5'-Phosphoribosyl)-5-amino-4-imidazolecarboxamide <=> Tetrahydrofolate + 1-(5'-Phosphoribosyl)-5-formamido-4-imidazolecarboxamide (R04560, EC 2.1.2.3). Catalysed by phosphoribosylaminoimidazolecarboxamide formyltransferase / IMP cyclohydrolase: STBHUCCB_36340.
(11) 1-(5'-Phosphoribosyl)-5-formamido-4-imidazolecarboxamide <=> IMP. IMP + H2O <=> 1-(5'-Phosphoribosyl)-5-formamido-4-imidazolecarboxamide (R01127, EC 3.5.4.10). Catalysed by phosphoribosylaminoimidazolecarboxamide formyltransferase / IMP cyclohydrolase: STBHUCCB_36340.

Pentose phosphate pathway (Pentose phosphate cycle) (module M00004, complete in this genome):
(1) beta-D-Glucose 6-phosphate <=> D-Glucono-1,5-lactone 6-phosphate. beta-D-Glucose 6-phosphate + NADP+ <=> D-Glucono-1,5-lactone 6-phosphate + NADPH + H+ (R02736, EC 1.1.1.363, 1.1.1.49). Catalysed by glucose-6-phosphate 1-dehydrogenase: STBHUCCB_10620. Alternatively: beta-D-Glucose 6-phosphate + NAD+ <=> D-Glucono-1,5-lactone 6-phosphate + NADH + H+ (R10907, EC 1.1.1.363). Catalysed by glucose-6-phosphate 1-dehydrogenase: STBHUCCB_10620.
(2) D-Glucono-1,5-lactone 6-phosphate <=> 6-Phospho-D-gluconate. D-Glucono-1,5-lactone 6-phosphate + H2O <=> 6-Phospho-D-gluconate (R02035, EC 3.1.1.31). Catalysed by 6-phosphogluconolactonase: STBHUCCB_22280.
(3) 6-Phospho-D-gluconate <=> D-Ribulose 5-phosphate. 6-Phospho-D-gluconate + NADP+ <=> D-Ribulose 5-phosphate + CO2 + NADPH + H+ (R01528, EC 1.1.1.44). Catalysed by 6-phosphogluconate dehydrogenase: STBHUCCB_8440. Alternatively: 6-Phospho-D-gluconate + NAD+ <=> D-Ribulose 5-phosphate + CO2 + NADH + H+ (R10221, EC 1.1.1.343). Catalysed by 6-phosphogluconate dehydrogenase: STBHUCCB_8440.
(4) D-Ribulose 5-phosphate <=> D-Xylulose 5-phosphate (R01529, EC 5.1.3.1). Catalysed by ribulose-phosphate 3-epimerase: STBHUCCB_37200, STBHUCCB_42560.
(5) From the product of step 3: D-Ribulose 5-phosphate <=> D-Ribose 5-phosphate. D-Ribose 5-phosphate <=> D-Ribulose 5-phosphate (R01056, EC 5.3.1.6). Catalysed by ribose 5-phosphate isomerase A: STBHUCCB_31430.
(6) D-Ribose 5-phosphate + D-Xylulose 5-phosphate <=> Sedoheptulose 7-phosphate + D-Glyceraldehyde 3-phosphate. Sedoheptulose 7-phosphate + D-Glyceraldehyde 3-phosphate <=> D-Ribose 5-phosphate + D-Xylulose 5-phosphate (R01641, EC 2.2.1.1). Catalysed by transketolase: STBHUCCB_31600, STBHUCCB_4200, STBHUCCB_5620, STBHUCCB_5630.
(7) Sedoheptulose 7-phosphate + D-Glyceraldehyde 3-phosphate <=> D-Erythrose 4-phosphate + D-Fructose 6-phosphate (R08575, EC 2.2.1.2). Catalysed by transaldolase: STBHUCCB_4210, STBHUCCB_60.
(8) D-Erythrose 4-phosphate + D-Xylulose 5-phosphate <=> D-Fructose 6-phosphate + D-Glyceraldehyde 3-phosphate. D-Fructose 6-phosphate + D-Glyceraldehyde 3-phosphate <=> D-Erythrose 4-phosphate + D-Xylulose 5-phosphate (R01067, EC 2.2.1.1). Catalysed by transketolase: STBHUCCB_31600, STBHUCCB_4200, STBHUCCB_5620, STBHUCCB_5630.
(9) D-Fructose 6-phosphate <=> alpha-D-Glucose 6-phosphate. alpha-D-Glucose 6-phosphate <=> D-Fructose 6-phosphate (R13199, EC 5.3.1.9). Catalysed by glucose-6-phosphate isomerase: STBHUCCB_43660.
